Thiamine metabolism in Atopobium rimae ATCC 49626
Subsystem of AGORA 1.03 Atopobium rimae ATCC 49626, a genome-scale metabolic model of Atopobium rimae ATCC 49626. It holds 4 reactions and 5 genes.

1. thiazole phosphate synthesis (THZPSN)
   ATP + L-cysteine + 1-deoxy-D-xylulose 5-phosphate + L-tyrosine → 4-Hydroxy-benzyl alcohol + 4-Methyl-5-(2-phosphoethyl)-thiazole + L-alanine + AMP + carbon dioxide + Water + proton + Diphosphate  (cytosol)
   Genes: unknown genes and (g.2245.peg.711 or g.2245.peg.1017 or g.2245.peg.941 or g.2245.peg.260) and unknown genes

2. thiamine kinase (TMK), EC 2.7.1.89
   ATP + Thiamin → ADP + proton + Thiamin monophosphate  (cytosol)

3. thiamine-phosphate kinase (TMPK), EC 2.7.4.16
   ATP + Thiamin monophosphate → ADP + Thiamine diphosphate  (cytosol)
   Genes: unknown gene

4. thiaminase (TMN), EC 3.5.99.2
   Water + Thiamin → 4-Amino-5-hydroxymethyl-2-methylpyrimidine + 4-Methyl-5-(2-hydroxyethyl)-thiazole + proton  (cytosol)
   Genes: g.2245.peg.1223

Genes: g.2245.peg.711, g.2245.peg.1017, g.2245.peg.941, g.2245.peg.260, g.2245.peg.1223